Gut microbiome atlas model msp_1198: Starch and sucrose metabolism
Organism: [Clostridium] sp. CAG:575 (metagenomic species pangenome msp_1198)
11 reactions.
The model file names no subsystems; reactions are grouped by the subsystem or pathway that their identifiers have in BiGG, VMH, KEGG or MetaCyc, so a group may be only a fragment of its pathway.

reaction | equation | compartment | EC | gene rule | PMID
rxn00020: beta-D-Glucoside glucohydrolase | H2O + CELB -> 2 beta-D-Glucose | cytosol | 3.2.1.21 | - | -
rxn00222: 1,4-beta-D-Glucan glucohydrolase | H2O + CELB -> 2 D-Glucose | cytosol | 3.2.1.74, 3.2.1.21 | - | -
rxn08126: Amylomaltase (maltotriose) | Maltose + Amylotriose <-> D-Glucose + Maltotetraose | cytosol | 2.4.1.25 | - | -
rxn08127: Amylomaltase (maltotetraose) | Maltose + Maltotetraose <-> D-Glucose + Maltopentaose | cytosol | 2.4.1.25 | - | -
rxn08128: Amylomaltase (maltopentaose) | Maltose + Maltopentaose <-> D-Glucose + Maltohexaose | cytosol | 2.4.1.25 | - | -
rxn02760: Sucrose 6-phosphate fructohydrolase | H2O + 6-Phosphosucrose -> D-glucose-6-phosphate + D-Fructose | cytosol | 3.2.1.26 | - | -
rxn06094: Dextrin 6-alpha-D-glucanohydrolase | H2O + Starch -> D-Glucose + Amylose | cytosol | 3.2.1.33 | - | -
rxn06096: 1,4-alpha-D-Glucan:orthophosphate alpha-D-glucosyltransferase | Phosphate + H+ + Starch <-> Glucose-1-phosphate + Amylose | cytosol | 2.4.1.1 | - | -
rxn00695: ATP:alpha-D-glucose-1-phosphate adenyltransferase | ATP + Glucose-1-phosphate <-> PPi + ADPglucose | cytosol | 2.7.7.27 | - | -
rxn06403: D-Glucoside glucohydrolase | H2O + D-Glucoside -> D-Glucose + ROH | cytosol | 3.2.1.21 | - | -
rxn06097: 1,4-alpha-D-Glucan maltohydrolase | Starch -> 4 D-Glucose + Maltose | cytosol | 3.2.1.2 | - | -